maltose degradation in an organism or community that the file does not name
Subsystem of filtered-Reactions.tbl (DriesClose/Validation-PaRMMoSaHN), a genome-scale metabolic model of an organism or community that the file does not name. It holds 4 reactions and 4 genes.

1. Maltose:phosphate 1-beta-D-glucosyltransferase (rxn01132_c0), EC 2.4.1.8
   Phosphate + Maltose → D-Glucose + beta-D-Glucose 1-phosphate  (cytosol)
   Genes: KDHFCO_02365 or KDHFCO_02535 or KDHFCO_03935
   KEGG R01555, R06040; MetaNetX MNXR101717

2. beta-D-Glucose 1-phosphate 1,6-phosphomutase (rxn01967_c0), EC 5.4.2.6
   beta-D-Glucose 1-phosphate ⇌ beta-D-Glucose 6-phosphate  (cytosol)
   Genes: KDHFCO_02370
   KEGG R02728; MetaNetX MNXR102549

3. Maltose:phosphate 1-beta-D-glucosyltransferase (rxn15222_c0), EC 2.4.1.8
   Phosphate + beta-Maltose → beta-D-Glucose 1-phosphate + ALPHA-D-GLUCOSE  (cytosol)
   Genes: KDHFCO_02365 or KDHFCO_02535 or KDHFCO_03935

4. Maltose:phosphate 1-beta-D-glucosyltransferase (rxn15560_c0), EC 2.4.1.8
   Phosphate + Maltose → beta-D-Glucose 1-phosphate + ALPHA-D-GLUCOSE  (cytosol)
   Genes: KDHFCO_02365 or KDHFCO_02535 or KDHFCO_03935

Genes: KDHFCO_02365, KDHFCO_02535, KDHFCO_03935, KDHFCO_02370